Arginine and proline metabolism in an organism or community that the file does not name
Subsystem of NT5074 (franciscozorrilla/melanie_screen_GEMs), a genome-scale metabolic model of an organism or community that the file does not name. It holds 34 reactions and 21 genes.
The model file names no subsystems; reactions are grouped by the subsystem or pathway that their identifiers have in BiGG, VMH, KEGG or MetaCyc, so a group may be only a fragment of its pathway.

1. Acetylornithine deacetylase, EC 3.5.1.16
   N2-Acetyl-L-ornithine + H2O → Acetate + Ornithine  (cytosol)
   Genes: NZ_CP050956_1_1587

2. Ornithine carbamoyltransferase, EC 2.1.3.3
   Carbamoyl phosphate + Ornithine ⇌ L-Citrulline + H+ + Phosphate  (cytosol)
   Genes: NZ_CP050956_1_730

3. Argininosuccinate synthase, EC 6.3.4.5
   L-Aspartate + ATP + L-Citrulline → AMP + N(omega)-(L-Arginino)succinate + H+ + Diphosphate  (cytosol)
   Genes: NZ_CP050956_1_2577

4. Argininosuccinate lyase, EC 4.3.2.1
   N(omega)-(L-Arginino)succinate ⇌ L-Arginine + Fumarate  (cytosol)
   Genes: NZ_CP050956_1_2212

5. Arginine decarboxylase, EC 4.1.1.19
   L-Arginine + H+ → Agmatine + CO2  (cytosol)

6. Agmatinase, EC 3.5.3.11
   Agmatine + H2O → Putrescine + Urea  (cytosol)
   Genes: NZ_CP050956_1_2924

7. Spermidine synthase, EC 2.5.1.16
   S-Adenosylmethioninamine + Putrescine → 5-Methylthioadenosine + H+ + Spermidine  (cytosol)

8. Methylthioadenosine nucleosidase, EC 3.2.2.9
   5-Methylthioadenosine + H2O → 5-Methylthio-D-ribose + Adenine  (cytosol)

9. 5-methylthioribose kinase, EC 2.7.1.100
   5-Methylthio-D-ribose + ATP → ADP + H+ + 5-Methylthio-5-deoxy-D-ribose 1-phosphate  (cytosol)

10. 5-methylthioribose-1-phosphate isomerase, EC 5.3.1.23
   5-Methylthio-5-deoxy-D-ribose 1-phosphate ⇌ 5-Methylthio-5-deoxy-D-ribulose 1-phosphate  (cytosol)
   Genes: NZ_CP050956_1_746

11. 5-Methylthio-5-deoxy-D-ribulose 1-phosphate dehydratase, EC 4.2.1.109
   5-Methylthio-5-deoxy-D-ribulose 1-phosphate → H2O + 2,3-diketo-5-methylthio-1-phosphopentane  (cytosol)

12. 2,3-diketo-5-methylthio-1-phosphopentane degradation reaction
   H2O + O2 + 2,3-diketo-5-methylthio-1-phosphopentane → Formate + 2 H+ + Phosphate + 2-keto-4-methylthiobutyrate  (cytosol)

13. 2-keto-4-methylthiobutyrate transamination, EC 2.6.1.5, 2.6.1.57
   L-Glutamate + 2-keto-4-methylthiobutyrate → 2-Oxoglutarate + L-Methionine  (cytosol)

14. Acetylornithine transaminase, EC 2.6.1.11
   N2-Acetyl-L-ornithine + 2-Oxoglutarate ⇌ N-Acetyl-L-glutamate 5-semialdehyde + L-Glutamate  (cytosol)
   Genes: NZ_CP050956_1_2575

15. N-acetyl-g-glutamyl-phosphate reductase, EC 1.2.1.38
   N-Acetyl-L-glutamate 5-semialdehyde + NADP+ + Phosphate ⇌ N-Acetyl-L-glutamyl 5-phosphate + H+ + NADPH  (cytosol)
   Genes: NZ_CP050956_1_2576

16. N-acetylornithine deacetylase
   N-Acetyl-L-glutamate 5-semialdehyde + H2O → Acetate + L-Glutamate 5-semialdehyde  (cytosol)
   Genes: NZ_CP050956_1_1587

17. L-glutamate 5-semialdehyde dehydratase (spontaneous)
   L-Glutamate 5-semialdehyde → 1-Pyrroline-5-carboxylate + H+ + H2O  (cytosol)
   Genes: none (spontaneous)

18. 1-pyrroline-5-carboxylate dehydrogenase, EC 1.5.1.12
   1-Pyrroline-5-carboxylate + 2 H2O + NAD+ → L-Glutamate + H+ + NADH  (cytosol)
   Genes: NZ_CP050956_1_721 or NZ_CP050956_1_722

19. N-acetylglutamate synthase, EC 2.3.1.1
   Acetyl-CoA + L-Glutamate → N-Acetyl-L-glutamate + CoA + H+  (cytosol)

20. Acetylglutamate kinase, EC 2.7.2.8
   N-Acetyl-L-glutamate + ATP → N-Acetyl-L-glutamyl 5-phosphate + ADP  (cytosol)
   Genes: NZ_CP050956_1_21 or NZ_CP050956_1_4236

21. Glutamate 5-kinase, EC 2.7.2.11
   ATP + L-Glutamate → ADP + L-Glutamate 5-phosphate  (cytosol)
   Genes: NZ_CP050956_1_727

22. Glutamate-5-semialdehyde dehydrogenase, EC 1.2.1.41
   L-Glutamate 5-phosphate + H+ + NADPH → L-Glutamate 5-semialdehyde + NADP+ + Phosphate  (cytosol)
   Genes: NZ_CP050956_1_728

23. Glutamate 5 semialdehyde dehydrogenase, EC 1.2.1.41
   L-Glutamate 5-phosphate + H+ + NADH → L-Glutamate 5-semialdehyde + NAD+ + Phosphate  (cytosol)
   Genes: NZ_CP050956_1_728

24. Pyrroline-5-carboxylate reductase, EC 1.5.1.2
   1-Pyrroline-5-carboxylate + 2 H+ + NADPH → NADP+ + L-Proline  (cytosol)
   Genes: NZ_CP050956_1_720

25. Proline dehydrogenase, EC 1.5.99.8
   FAD + L-Proline → 1-Pyrroline-5-carboxylate + FADH2 + H+  (cytosol)
   Genes: NZ_CP050956_1_721

26. Pyrroline-5-carboxylate reductase(nadh), EC 1.5.99.8
   1-Pyrroline-5-carboxylate + 2 H+ + NADH → NAD+ + L-Proline  (cytosol)
   Genes: NZ_CP050956_1_720

27. Ornithine transaminase, EC 2.6.1.13
   2-Oxoglutarate + Ornithine → L-Glutamate + L-Glutamate 5-semialdehyde  (cytosol)
   Genes: NZ_CP050956_1_2575

28. 2 3 diketo 5 methylthio 1 phosphopentane degradation reaction
   3 H2O + 2,3-diketo-5-methylthio-1-phosphopentane → Formate + 6 H+ + Phosphate + 2-keto-4-methylthiobutyrate  (cytosol)

29. 5  methylthioadenosine phosphorylase, EC 2.4.2.28
   5-Methylthioadenosine + Phosphate → Adenine + 5-Methylthio-5-deoxy-D-ribose 1-phosphate  (cytosol)

30. Adenosylmethionine decarboxylase, EC 4.1.1.50
   S-Adenosyl-L-methionine + H+ → S-Adenosylmethioninamine + CO2  (cytosol)

31. Aminopeptidase (pro-gly)
   H2O + L-Prolinylglycine → Glycine + L-Proline  (cytosol)
   Genes: NZ_CP050956_1_1054

32. Carbamoyl-phosphate synthase (glutamine-hydrolysing), EC 6.3.5.5
   2 ATP + L-Glutamine + H2O + Bicarbonate → 2 ADP + Carbamoyl phosphate + L-Glutamate + 2 H+ + Phosphate  (cytosol)
   Genes: NZ_CP050956_1_186 or NZ_CP050956_1_2356 or NZ_CP050956_1_3130 or NZ_CP050956_1_83 or (NZ_CP050956_1_3129 and NZ_CP050956_1_3130)

33. Succinate-semialdehyde dehydrogenase (NAD), EC 1.2.1.24
   H2O + NAD+ + Succinic semialdehyde → 2 H+ + NADH + Succinate  (cytosol)

34. Succinate-semialdehyde dehydrogenase (NADP), EC 1.2.1.79
   H2O + NADP+ + Succinic semialdehyde → 2 H+ + NADPH + Succinate  (cytosol)

Genes: NZ_CP050956_1_21, NZ_CP050956_1_4236, NZ_CP050956_1_1587, NZ_CP050956_1_2575, NZ_CP050956_1_2924, NZ_CP050956_1_2576, NZ_CP050956_1_1054, NZ_CP050956_1_2212, NZ_CP050956_1_2577, NZ_CP050956_1_186, NZ_CP050956_1_2356, NZ_CP050956_1_3130, NZ_CP050956_1_83, NZ_CP050956_1_3129, NZ_CP050956_1_728, NZ_CP050956_1_727, NZ_CP050956_1_746, NZ_CP050956_1_730, NZ_CP050956_1_721, NZ_CP050956_1_722, NZ_CP050956_1_720